AGORA2 Escherichia coli FRIK1999: Lipopolysaccharide biosynthesis
Organism: Escherichia coli FRIK1999
30 reactions and 33 genes.

reaction | equation | compartment | EC | gene rule | PMID
3-deoxy-D-manno-octulosonic-acid 8-phosphate synthease, reversible | D-Arabinose 5-phosphate + H2O + Phosphoenolpyruvate <=> 3-Deoxy-D-manno-octulosonate 8-phosphate + phosphate | cytosol | 2.5.1.55 | BF05_RS16800 | -
3-deoxy-manno-octulosonate-8-phosphatase | H2O + 3-Deoxy-D-manno-octulosonate 8-phosphate => 3-Deoxy-D-manno-2-octulosonate + phosphate | cytosol | 3.1.3.45 | BF05_RS06000 | -
3-deoxy-manno-octulosonate cytidylyltransferase | CTP + 3-Deoxy-D-manno-2-octulosonate => CMP-3-deoxy-D-manno-octulosonate + Diphosphate | cytosol | 2.7.7.38 | (WP_000011613.1 or BF05_RS19540) or (WP_000890958.1 or BF05_RS15640 or BF05_RS23970 or WP_000922446.1) | -
3-deoxy-D-manno-octulosonic acid transferase | CMP-3-deoxy-D-manno-octulosonate + KDO-lipid IV(A) <=> CMP + H+ + KDO(2)-lipid IV(A) | cytosol | 2.4.99.13 | - | -
Endotoxin Synthesis (lauroyl transferase) | Dodecanoyl-ACP (n-C12:0ACP) + KDO(2)-lipid IV(A) => acyl carrier protein + KDO(2)-lipid IV(A) with laurate | cytosol | 2.3.1.- | BF05_RS18060 or BF05_RS09880 or BF05_RS00235 or BF05_RS13185 | -
Endotoxin Synthesis (myristoyl transferase) | KDO(2)-lipid IV(A) with laurate + Myristoyl-ACP (n-C14:0ACP) => acyl carrier protein + KDO(2)-lipid (A) | cytosol | 2.3.1.- | - | -
heptosyltransferase I (LPS core synthesis) | ADP-L-glycero-D-manno-heptose + KDO(2)-lipid (A) => ADP + H+ + heptosyl-kdo2-lipidA | cytosol | 2.4.1.- | BF05_RS03935 | -
heptosyltransferase II (LPS core synthesis) | ADP-L-glycero-D-manno-heptose + heptosyl-kdo2-lipidA => ADP + H+ + heptosyl-heptosyl-kdo2-lipidA | cytosol | 2.4.1.- | BF05_RS03940 | -
LPS heptose kinase I (LPS core synthesis) | ATP + heptosyl-heptosyl-kdo2-lipidA => ADP + H+ + phospho-heptosyl-heptosyl-kdo2-lipidA | cytosol | 2.7.1.166 | BF05_RS03910 | -
heptosyltransferase III (LPS core synthesis) | ADP-L-glycero-D-manno-heptose + phospho-heptosyl-heptosyl-kdo2-lipidA => ADP + H+ + heptosyl-phospho-heptosyl-heptosyl-kdo2-lipidA | cytosol | 2.4.1.- | BF05_RS03900 | -
LPS heptose kinase II (LPS core synthesis) | ATP + heptosyl-phospho-heptosyl-heptosyl-kdo2-lipidA => ADP + H+ + phospho-heptosyl-phospho-heptosyl-heptosyl-kdo2-lipidA | cytosol | 2.7.1.167 | BF05_RS0128390 | -
3-deoxy-D-manno-octulosonic acid transferase III (LPS core biosynthesis) | CMP-3-deoxy-D-manno-octulosonate + phospho-heptosyl-phospho-heptosyl-heptosyl-kdo2-lipidA => CMP + H+ + kdo-phospho-heptosyl-phospho-heptosyl-heptosyl-kdo2-lipidA | cytosol | 2.4.99.12 | - | -
rhamnosyltransferase I (LPS core biosynthesis) | dTDP-L-rhamnose + kdo-phospho-heptosyl-phospho-heptosyl-heptosyl-kdo2-lipidA => dTDP + H+ + inner core oligosaccharide lipid A (E coli) | cytosol | 2.4.1.- | - | -
glucosyltransferase I (LPS core synthesis) | inner core oligosaccharide lipid A (E coli) + UDPglucose => glucosyl-inner core oligosaccharide lipid A + H+ + UDP | cytosol | 2.4.1.- | BF05_RS03905 | -
galactosyltransferase I (LPS core synthesis) | glucosyl-inner core oligosaccharide lipid A + UDPglucose => galactosyl-glucosyl-inner core oligosaccharide lipid A + H+ + UDP | cytosol | 2.4.1.- | - | -
glucosyltransferase II (LPS core synthesis) | galactosyl-glucosyl-inner core oligosaccharide lipid A + UDPglucose => glucosyl-galactosyl-glucosyl-inner core oligosaccharide lipid A + H+ + UDP | cytosol | 2.4.1.- | BF05_RS03915 | -
glucosyltransferase III (LPS core synthesis) | glucosyl-galactosyl-glucosyl-inner core oligosaccharide lipid A + UDPglucose => glucosyl-glucosyl-galactosyl-glucosyl-inner core oligosaccharide lipid A + H+ + UDP | cytosol | 2.4.1.- | - | -
heptosyltransferase IV (LPS core synthesis) | ADP-L-glycero-D-manno-heptose + glucosyl-glucosyl-galactosyl-glucosyl-inner core oligosaccharide lipid A => ADP + core oligosaccharide lipid A + H+ | cytosol | 2.4.1.56 | BF05_RS03925 | -
3-deoxy-D-manno-octulosonic acid transferase | CMP-3-deoxy-D-manno-octulosonate + 2,3,23-Tetrakis(beta-hydroxymyristoyl)-D-glucosaminyl-1,6-beta-D-glucosamine 1,4-bisphosphate => CMP + H+ + KDO-lipid IV(A) | cytosol | 2.4.99.12 | - | -
sedoheptulose 7-phosphate isomerase (reversible) | Sedoheptulose 7-phosphate <=> D-Glycero-D-manno-heptose 7-phosphate | cytosol | 5.3.1.- | - | -
D-glycero-D-manno-heptose 7-phosphate kinase | ATP + D-Glycero-D-manno-heptose 7-phosphate => ADP + D-Glycero-D-manno-heptose 1,7-bisphosphate + H+ | cytosol | 2.7.1.167, 2.7.7.70 | - | -
D-glycero-D-manno-heptose 1,7-bisphosphate phosphatase | D-Glycero-D-manno-heptose 1,7-bisphosphate + H2O => D-Glycero-D-manno-heptose 1-phosphate + phosphate | cytosol | 3.1.3.82, 3.1.3.83 | BF05_RS23845 or WP_001302045.1 | -
D-glycero-D-manno-hepose 1-phosphate adenyltransferase | ATP + D-Glycero-D-manno-heptose 1-phosphate + H+ => ADP-D-glycero-D-manno-heptose + Diphosphate | cytosol | 2.7.1.167, 2.7.7.70 | - | -
ADP-D-glycero-D-manno-heptose epimerase | ADP-D-glycero-D-manno-heptose => ADP-L-glycero-D-manno-heptose | cytosol | 5.1.3.20 | BF05_RS03945 or (WP_001301833.1 or WP_010917885.1) | -
dTDP-4-dehydrorhamnose reductase, reversible | dTDP-4-dehydro-6-deoxy-L-mannose(2-) + H+ + NADPH <=> dTDP-L-rhamnose + NADP+ | cytosol | 1.1.1.133 | - | -
UDP-3-O-acetylglucosamine deacetylase | H2O + UDP-3-O-(3-hydroxytetradecanoyl)-N-acetylglucosamine => Acetate + UDP-3-O-(3-hydroxytetradecanoyl)-D-glucosamine | cytosol | 3.5.1.108 | BF05_RS24340 or WP_000595482.1 | -
UDP-3-O-(3-hydroxymyristoyl)glucosamine acyltransferase | (R)-3-Hydroxytetradecanoyl-[acyl-carrier protein] + UDP-3-O-(3-hydroxytetradecanoyl)-D-glucosamine => acyl carrier protein + H+ + UDP-2,3-bis(3-hydroxytetradecanoyl)glucosamine | cytosol | 2.3.1.191 | BF05_RS23950 | -
Lipid A disaccaride synthase | 2,3-Bis(3-hydroxytetradecanoyl)-beta-D-glucosaminyl 1-phosphate + UDP-2,3-bis(3-hydroxytetradecanoyl)glucosamine => H+ + Lipid A Disaccharide + UDP | cytosol | 2.4.1.182 | BF05_RS23935 or WP_000139661.1 | -
Tetraacyldisaccharide 4kinase | ATP + Lipid A Disaccharide => ADP + H+ + 2,3,23-Tetrakis(beta-hydroxymyristoyl)-D-glucosaminyl-1,6-beta-D-glucosamine 1,4-bisphosphate | cytosol | 2.7.1.130 | WP_000570541.1 or BF05_RS19555 | -
UDP-sugar hydrolase | H2O + UDP-2,3-bis(3-hydroxytetradecanoyl)glucosamine => 2 H+ + 2,3-Bis(3-hydroxytetradecanoyl)-beta-D-glucosaminyl 1-phosphate + UMP | cytosol | 3.6.1.45 | BF05_RS21630 | -